# Other glycan degradation - Stenotrophomonas maltophilia D457
KEGG pathway smz00511
Organism: Stenotrophomonas maltophilia D457 (Prokaryotes > Bacteria > other Gammaproteobacteria > Stenotrophomonas)
The steps and any description are KEGG's general ones. This genome's genes are matched to them by orthology.
Class: Metabolism > Glycan biosynthesis and metabolism

Genes:
* nahB (SMD_3618): Beta-hexosaminidase [K12373; EC 3.2.1.52]
* bmnA (SMD_1969): Beta-mannosidase [K01192; EC 3.2.1.25]
* SMD_1957: L-asparaginase [K01444; EC 3.5.1.26]
